Organism: Rattus norvegicus
Category: Metabolite Pathway / Metabolic
Propagated by homology from SMP0019504

Reactions among these elements
1. Dihydroxyacetone phosphate + NADH => Glycerol 3-phosphate + NAD; catalyst: Glycerol-3-phosphate dehydrogenase [NAD(+)], cytoplasmic
2. Docosanoyl-CoA + Glycerol 3-phosphate => Coenzyme A + LysoPA(22:0/0:0); catalyst: Glycerol-3-phosphate acyltransferase (Gpat2)
3. LysoPA(22:0/0:0) + Pentadecanoyl-CoA => Coenzyme A + PA(22:0/15:0); catalyst: 1-Acyl-sn-glycerol-3-phosphate acyltransferase
4. PA(22:0/15:0) + Water => DG(22:0/15:0/0:0) + Phosphate; catalyst: Phosphatidate phosphatase
5. DG(22:0/15:0/0:0) + cis-Vaccenoyl-CoA => TG(22:0/15:0/18:1(11Z)) + Coenzyme A; catalyst: Diacylglycerol O-acyltransferase

Proteins
Glycerol-3-phosphate dehydrogenase [NAD(+)], cytoplasmic (Gpd1, Q5I0F4)

Metabolites
cis-Vaccenoyl-CoA; Coenzyme A; DG(22:0/15:0/0:0); Dihydroxyacetone phosphate; Docosanoyl-CoA; Glycerol 3-phosphate; Hydrogen Ion; LysoPA(22:0/0:0); NAD; NADH; PA(22:0/15:0); Pentadecanoyl-CoA; Phosphate; TG(22:0/15:0/18:1(11Z)); Water

Summary
A triglyceride (TG, triacylglycerol, TAG, or triacylglyceride) is an ester derived from glycerol and three fatty acids. Triglycerides are the main constituents of body fat in humans and other animals, as well as vegetable fat. They are also present in the blood to enable the bidirectional transference of adipose fat and blood glucose from the liver, and are a major component of human skin oils. (Wikipedia) De novo biosynthesis of triglycerides is also known as the phosphatidic acid pathway, and it is mainly associated with the liver and adipose tissue. All membrane-localized enzymes are coloured dark green in the image. First, dihydroxyacetone phosphate (or glycerone phosphate) from glycolysis is used by the cytosolic enzyme glycerol-3-phosphate dehydrogenase [NAD(+)] to synthesize sn-glycerol 3-phosphate. Second, the mitochondrial outer membrane enzyme glycerol-3-phosphate acyltransferase esterifies an acyl-group to the sn-1 position of sn-glycerol 3-phosphate to form 1-acyl-sn-glycerol 3-phosphate (lysophosphatidic acid or LPA). The next three steps are localized to the endoplasmic reticulum membrane. The enzyme 1-acyl-sn-glycerol-3-phosphate acyltransferase converts LPA into phosphatidic acid (1,2-diacyl-sn-glycerol 3-phosphate) by esterifying an acyl-group to the sn-2 position of the glycerol backbone. Next, magnesium-dependent phosphatidate phosphatase catalyzes the conversion of phosphatidic acid into diacylglycerol. Last, the enzyme diacylglycerol O-acyltransferase synthesizes triacylglycerol from diacylglycerol and a fatty acyl-CoA.

References
PMID 15057822, PMID 22673903

Pathway: De Novo Triacylglycerol Biosynthesis TG(22:0/15:0/18:1(11Z)) (SMP0169367)